incomplete reductive TCA cycle in an organism or community that the file does not name
Subsystem of Leptolyngbya_sp.O-77 (paromita98/RECONSTRUCTION-OF-GENOME-SCALE-METABOLIC-MODEL), a genome-scale metabolic model of an organism or community that the file does not name. It holds 10 reactions and 5 genes.

1. (S)-malate:NAD+ oxidoreductase, EC 1.1.1.37
   NAD + L-Malate <-> H+ + NADH + Oxaloacetate  (cytosol)
   Genes: NZ_AP017367_1_4465484_4464633

2. (S)-malate hydro-lyase (fumarate-forming), EC 4.2.1.2
   L-Malate <-> H2O + Fumarate  (cytosol)
   Genes: NZ_AP017367_1_2391828_2390440

3. fumarate reductase, EC 1.3.5.1
   Fumarate + Menaquinol 8 -> Succinate + Menaquinone 8  (cytosol)
   Genes: NZ_AP017367_1_1812953_1811457

4. Succinate:CoA ligase (ADP-forming), EC 6.2.1.5
   ATP + CoA + Succinate <-> Phosphate + ADP + Succinyl-CoA  (cytosol)
   Genes: NZ_AP017367_1_2642024_2642890

5. fumarate reductase complex (i.e. FRD, involved in anaerobic respiration, repressed in aerobic respiration), EC 1.3.5.1
   Succinate + Ubiquinone-8 -> Fumarate + Ubiquinol-8  (cytosol)
   Genes: NZ_AP017367_1_2051382_2053028

6. fumarate reductase, EC 1.3.5.1
   Fumarate + 2-Demethylmenaquinol 8 -> Succinate + 2-Demethylmenaquinone 8  (cytosol)
   Genes: NZ_AP017367_1_1812953_1811457

7. Succinic dehydrogenase, EC 1.3.5.1
   Succinate + Ubiquinone-6 -> Fumarate + Ubiquinol-6  (cytosol)
   Genes: NZ_AP017367_1_2051382_2053028

8. succinate dehydrogenase (menaquinol 7:0 proton), EC 1.3.5.1
   Fumarate [cytosol] + mql7 [extracellular space] <-> Succinate [cytosol] + Menaquinone 7 [extracellular space]
   Genes: NZ_AP017367_1_1812953_1811457

9. succinate dehydrogenase (methylmenaquinol 7: 0proton), EC 1.3.5.1
   Fumarate [cytosol] + methymenaquinol 7 [extracellular space] -> Succinate [cytosol] + methylmenaquinone 7 [extracellular space]
   Genes: NZ_AP017367_1_1812953_1811457

10. Itaconate:CoA ligase (ADP-forming), EC 6.2.1.5
   H+ + ATP + CoA + Itaconate <-> Phosphate + ADP + Itaconyl-CoA  (cytosol)
   Genes: NZ_AP017367_1_2642024_2642890

Genes: NZ_AP017367_1_4465484_4464633, NZ_AP017367_1_2642024_2642890, NZ_AP017367_1_2391828_2390440, NZ_AP017367_1_1812953_1811457, NZ_AP017367_1_2051382_2053028